Pathway: Biosynthesis of unsaturated fatty acids - Brucella suis bv. 3
KEGG pathway bsz01040
Organism: Brucella suis bv. 3 (Prokaryotes > Bacteria > Alphaproteobacteria > Brucella)
Projected from a reference pathway through KEGG orthologs, so not all of it need apply to this organism.
Class: Metabolism > Lipid metabolism

Reactions
- Palmitoyl-CoA => Hexadecanoic acid. Palmitoyl-CoA + H2O <=> CoA + Hexadecanoic acid (R01274, EC 3.1.2.2, 3.1.2.20, 3.1.2.-). Catalysed by acyl-CoA thioesterase I: DK67_108; acyl-CoA thioesterase II: DK67_456; acyl-CoA thioesterase: DK67_807.
